Cardiolipin Biosynthesis CL(10:0/16:1(11Z)/22:1(11Z)/22:1(9Z)) (SMP0004660, PW005458)

Organism: Saccharomyces cerevisiae
Category: Metabolic

Reactions:
1. Hydrogen Ion + Glycerone phosphate + NADPH => NADP + Glycerol 3-phosphate
2. (2E)-Hexadecenoyl-CoA + Glycerol 3-phosphate => Coenzyme A + 1-palmitoylglycerol 3-phosphate; catalysed by Glycerol-3-phosphate O-acyltransferase (GPT2, SCT1)
3. Palmityl-CoA + 1-palmitoylglycerol 3-phosphate => Coenzyme A + PA(10:0/16:1(11Z)); catalysed by oleoyl-CoA: lysophosphatidate acyltransferase (LOA1, ALE1, TGL4, SLC1, TGL5)
4. Transport: PA(10:0/16:1(11Z)) [Endoplasmic Reticulum] => PA(10:0/16:1(11Z)) [Mitochondrial Outer Membrane]; transporter: ERMES COMPLEX (MMM1, MDM12, MDM10, MDM34)
5. Transport: PA(10:0/16:1(11Z)) [Mitochondrial Outer Membrane] => PA(10:0/16:1(11Z)) [Inner Membrane]; transporter: Ups1/Mdm35p heterodimer (UPS1, MDM35)
6. PA(10:0/16:1(11Z)) + Cytidine triphosphate + Hydrogen Ion => Pyrophosphate + CDP-DG(10:0/16:1(11Z)); catalysed by Phosphatidate cytidylyltransferase (CDS1, TAM41); EC 2.7.7.41
7. CDP-DG(10:0/16:1(11Z)) + Glycerol 3-phosphate => Cytidine monophosphate + PGP(16:0/16:0) + Hydrogen Ion; catalysed by CDP-diacylglycerol--glycerol-3-phosphate 3-phosphatidyltransferase (PGS1); EC 2.7.8.5
8. Water + PGP(16:0/16:0) => PG(16:0/16:0) + Phosphate; catalysed by Phosphatidylglycerophosphatase GEP4, mitochondrial (GEP4); EC 3.1.3.27
9. PG(16:0/16:0) + CDP-DG(16:0/16:0) => Cytidine monophosphate + CL(10:0/16:1(11Z)/22:1(11Z)/22:1(9Z)) + Hydrogen Ion; catalysed by Cardiolipin synthase (CMP-forming) (CRD1); EC 2.7.8.41
10. CL(10:0/16:1(11Z)/22:1(11Z)/22:1(9Z)) => CL(10:0/16:1(11Z)/22:1(11Z)/22:1(9Z)) (the change is not specified)
11. CL(10:0/16:1(11Z)/22:1(11Z)/22:1(9Z)) => 1-MLCL(0:0/16:0/16:0/16:0); catalysed by lipase Cldp1 (CENPK1137D_3078)
12. 1-MLCL(0:0/16:0/16:0/16:0) => 2-MLCL(16:0/16:0/16:0/0:0)
13. 2-MLCL(16:0/16:0/16:0/0:0) => 2-MLCL(16:0/16:0/16:0/0:0) (the change is not specified)
14. 2-MLCL(16:0/16:0/16:0/0:0) => CL(10:0/16:1(11Z)/22:1(11Z)/22:1(9Z)); catalysed by transacylase Taz1p (CENPK1137D_1833)

Proteins:
Glycerol-3-phosphate O-acyltransferase 2 (GPT2, P36148); Glycerol-3-phosphate O-acyltransferase 1 (SCT1, P32784); acyl-CoA:lyso-phospholipid acyltransferase (ALE1, Q08548); Probable 1-acyl-sn-glycerol-3-phosphate acyltransferase (SLC1, P33333); Lipase 4 (TGL4, P36165); Lysophosphatidic acid:oleoyl-CoA acyltransferase 1 (LOA1, Q06508); Lipase 5 (TGL5, Q12043); CDP-diacylglycerol--glycerol-3-phosphate 3-phosphatidyltransferase (PGS1, P25578); Phosphatidate cytidylyltransferase, mitochondrial (TAM41, P53230); Phosphatidylglycerophosphatase GEP4, mitochondrial (GEP4, P38812); Protein UPS1, mitochondrial (UPS1, Q05776); Mitochondrial distribution and morphology protein 34 (MDM34, P53083); Phosphatidate cytidylyltransferase (CDS1, P38221); Mitochondrial distribution and morphology protein 35 (MDM35, O60200); Maintenance of mitochondrial morphology protein 1 (MMM1, P41800); Mitochondrial distribution and morphology protein 10 (MDM10, P18409); Mitochondrial distribution and morphology protein 12 (MDM12, Q92328); Cardiolipin synthase (CMP-forming) (CRD1, Q07560); lipase Cldp1 (CENPK1137D_3078, N1P9W4); transacylase Taz1p (CENPK1137D_1833, N1NWI7)

Metabolites:
(2E)-Hexadecenoyl-CoA; 1-MLCL(0:0/16:0/16:0/16:0); 1-palmitoylglycerol 3-phosphate; 2-MLCL(16:0/16:0/16:0/0:0); CDP-DG(10:0/16:1(11Z)); CDP-DG(16:0/16:0); CL(10:0/16:1(11Z)/22:1(11Z)/22:1(9Z)); Coenzyme A; Cytidine monophosphate; Cytidine triphosphate; Glycerol 3-phosphate; Glycerone phosphate; Hydrogen Ion; NADP; NADPH; PA(10:0/16:1(11Z)); PG(16:0/16:0); PGP(16:0/16:0); Palmityl-CoA; Phosphate; Pyrophosphate; Water

Summary:
The biosynthesis of cardiolipin (CL) begins in the endoplasmic reticulum. Glycerone phosphate interacts with an NADPH resulting in the release of NADP and glycerol 3-phosphate. Glycerol 3-phosphate reacts with glycerol-3-phosphate O-acyltransferase resulting in the release of 1-acyl-sn-glycerol 3-phosphate (lysophosphatidic acid or LysoPA). The resulting compound reacts with an acyl-CoA via lysophosphatidate acyltransferase, resulting in the release of a phosphatidic acid (PA or 1,2-diacyl-sn-glycerol 3-phosphate). Phosphatidic acid is transported to the mitochondrial outer membrane. Once in, it gets transported into the mitochondrial inner membrane. The phosphatidic acid reacts with cytidine triphosphate through a phosphatidate cytidyltransferase resulting in the release of a CDP-diacylglycerol (CDP-DG). The resulting compound reacts with a glycerol 3-phosphate through a CDP-diacylglycerol-glycerol-3-phosphate 3-phosphatidyltransferase resulting in the release of cytidine monophosphate and phosphatidylglycerophosphate (PGP). PGP reacts with phosphatidylglycerophosphatase GEP4 resulting in the release of phosphatidylglycerol (PG). PG reacts with a CDP-DG through a cardiolipin synthase resulting in the release of CL and cytidine monophosphate. Cardiolipin remodelling begins with the removal of an acyl chain to form 1-monolysocardiolipin (1-MLCL) via the lipase Cld1p. This is followed by the enzyme Taz1p transferring an acyl chain from a phospholipid (e.g. phosphatidylcholine) to reform cardiolipin.